# Cardiolipin Biosynthesis CL(10:0/a-13:0/a-13:0/i-24:0) (SMP0179367)

Organism: Homo sapiens
Category: Metabolic

## Summary
Cardiolipin (CL) is an important component of the inner mitochondrial membrane where it constitutes about 20% of the total lipid composition. It is essential for the optimal function of numerous enzymes that are involved in mitochondrial energy metabolism (Wikipedia). Cardiolipin biosynthesis occurs mainly in the mitochondria, but there also exists an alternative synthesis route for CDP-diacylglycerol that takes place in the endoplasmic reticulum. This second route may supplement this pathway. All membrane-localized enzymes are coloured dark green in the image. First, dihydroxyacetone phosphate (or glycerone phosphate) from glycolysis is used by the cytosolic enzyme glycerol-3-phosphate dehydrogenase [NAD(+)] to synthesize sn-glycerol 3-phosphate. Second, the mitochondrial outer membrane enzyme glycerol-3-phosphate acyltransferase esterifies an acyl-group to the sn-1 position of sn-glycerol 3-phosphate to form 1-acyl-sn-glycerol 3-phosphate (lysophosphatidic acid or LPA). Third, the enzyme 1-acyl-sn-glycerol-3-phosphate acyltransferase converts LPA into phosphatidic acid (PA or 1,2-diacyl-sn-glycerol 3-phosphate) by esterifying an acyl-group to the sn-2 position of the glycerol backbone. PA is then transferred to the inner mitochondrial membrane to continue cardiolipin synthesis. Fourth, magnesium-dependent phosphatidate cytidylyltransferase catalyzes the conversion of PA into CDP-diacylglycerol. Fifth, CDP-diacylglycerol--glycerol-3-phosphate 3-phosphatidyltransferase synthesizes phosphatidylglycerophosphate (PGP). Sixth, phosphatidylglycerophosphatase and protein-tyrosine phosphatase dephosphorylates PGP to form phosphatidylglycerol (PG). Last, cardiolipin synthase catalyzes the synthesis of cardiolipin by transferring a phosphatidyl group from a second CDP-diacylglycerol to PG. It requires a divalent metal cation cofactor.

## Reactions among these elements
1. Dihydroxyacetone phosphate + NADH => Glycerol 3-phosphate + NAD; catalyst: Glycerol-3-phosphate dehydrogenase [NAD(+)], cytoplasmic (GPD1)
2. Decanoyl-CoA + Glycerol 3-phosphate => Coenzyme A + LysoPA(10:0/0:0); catalyst: Glycerol-3-phosphate acyltransferase (GPAM), glycerol-3-phosphate acyltransferase
3. LysoPA(10:0/0:0) + Anteisotridecanoyl-CoA => Coenzyme A + PA(10:0/a-13:0); catalyst: 1-Acyl-sn-glycerol-3-phosphate acyltransferase epsilon

## Proteins
Glycerol-3-phosphate dehydrogenase [NAD(+)], cytoplasmic (GPD1, P21695); 1-Acyl-sn-glycerol-3-phosphate acyltransferase epsilon (AGPAT5, Q9NUQ2); Phosphatidate cytidylyltransferase 2 (CDS2, O95674); CDP-diacylglycerol--glycerol-3-phosphate 3-phosphatidyltransferase, mitochondrial (PGS1, Q32NB8); Phosphatidylglycerophosphatase and protein-tyrosine phosphatase 1 (PTPMT1, Q8WUK0); Cardiolipin synthase (CRLS1, Q9UJA2); Glycerol-3-phosphate acyltransferase

## Genes in the diagram
GPAM

## Metabolites
Anteisotridecanoyl-CoA; CDP-DG(a-13:0/i-24:0); Coenzyme A; Cytidine monophosphate; Cytidine triphosphate; Decanoyl-CoA; Dihydroxyacetone phosphate; Glycerol 3-phosphate; Hydrogen Ion; LysoPA(10:0/0:0); NAD; NADH; PA(10:0/a-13:0); PG(16:0/16:0); Phosphate; Pyrophosphate; Water

## References
PMID 16678169, PMID 21173190, PMID 22409430, PMID 18238778, PMID 16460752, PMID 24549054, PMID 7772607, PMID 14702039, PMID 17974005